valinedegradationI in an organism or community that the file does not name
Subsystem of PlantCoreMetabolism v1.3.0 (Toepfer-Lab/Metabolic_Plasticity_C4), a genome-scale metabolic model of an organism or community that the file does not name. It holds 6 reactions.

reaction | equation | compartment | EC | gene rule | PMID
MEPROPCOA_FAD_RXN_m: MEPROPCOA-FAD-RXN:2-methylacyl-CoA dehydrogenase | ISOBUTYRYL-COA [mitochondrion] + UBIQUINONE [mitochondrion innermembrane interacting with cristal space] => UBIQUINOL [mitochondrion innermembrane interacting with cristal space] + METHACRYL-COA [mitochondrion] | several | 1.3.99.12 | - | -
METHYLACYLYLCOA_HYDROXY_RXN_m: METHYLACYLYLCOA-HYDROXY-RXN:Enoyl-CoA hydratase | METHACRYL-COA + H2O => CPD-12173 | mitochondrion | 4.2.1.17 | - | -
3_HYDROXYISOBUTYRYL_COA_HYDROLASE_RXN_m: 3-HYDROXYISOBUTYRYL-COA-HYDROLASE-RXN:NIL | CPD-12173 + H2O => H+ + CPD-12175 + CO-A | mitochondrion | 3.1.2.4 | - | -
3_HYDROXYISOBUTYRATE_DEHYDROGENASE_RXN_m: 3-HYDROXYISOBUTYRATE-DEHYDROGENASE-RXN:NIL | CPD-12175 + NAD => H+ + CH3-MALONATE-S-ALD + NADH | mitochondrion | 1.1.1.31 | - | -
BRANCHED_CHAINAMINOTRANSFERVAL_RXN_m: BRANCHED-CHAINAMINOTRANSFERVAL-RXN:Branched-chain amino acid aminotransferase | L-Valine + 2-KETOGLUTARATE <=> 2-KETO-ISOVALERATE + L-Glutamate | mitochondrion | 2.6.1.42 | - | -
BRANCHED_CHAINAMINOTRANSFERVAL_RXN_p: BRANCHED-CHAINAMINOTRANSFERVAL-RXN:Branched-chain amino acid aminotransferase | L-Valine + 2-KETOGLUTARATE <=> 2-KETO-ISOVALERATE + L-Glutamate | plastid | 2.6.1.42 | - | -